filtered-Reactions.tbl (DriesClose/Validation-PaRMMoSaHN): spermidine biosynthesis I
Organism: an organism or community that the file does not name
3 reactions and 1 gene.

- Putrescine + S-Adenosylmethioninamine <=> H+ + 5-Methylthioadenosine + Spermidine in the cytosol. S-Adenosylmethioninamine:putrescine 3-aminopropyltransferase (EC 2.5.1.16), encoded by KMAKEL_05945.
- S-Adenosylmethioninamine + Spermidine <=> H+ + 5-Methylthioadenosine + Spermine in the cytosol. S-adenosylmethioninamine:spermidine 3-aminopropyltransferase (EC 2.5.1.16), encoded by KMAKEL_05945.
- Cadaverine + S-Adenosylmethioninamine <=> H+ + 5-Methylthioadenosine + Aminopropylcadaverine in the cytosol. S-adenosylmethioninamine:cadaverine 3-aminopropyltransferase (EC 2.5.1.16), encoded by KMAKEL_05945.